Nucleotide Salvage Pathway in Campylobacter hyointestinalis subsp hyointestinalis LMG 9260
Subsystem of EMBL GEMs Campylobacter hyointestinalis subsp hyointestinalis LMG 9260, a genome-scale metabolic model of Campylobacter hyointestinalis subsp hyointestinalis LMG 9260. It holds 45 reactions and 26 genes.
The model file names no subsystems; reactions are grouped by the subsystem or pathway that their identifiers have in BiGG, VMH, KEGG or MetaCyc, so a group may be only a fragment of its pathway.

- AMP + ATP ⇌ 2 ADP in the cytosol. Adenylate kinase (EC 2.7.4.3), encoded by WP_034962617.1.
- ATP → CAMP + Diphosphate in the cytosol. Adenylate cyclase (EC 4.6.1.1), no gene assigned.
- CAMP + H2O → AMP + H+ in the cytosol. 3',5'-cyclic-nucleotide phosphodiesterase (EC 3.1.4.53), encoded by WP_082864119.1.
- Adenine + 5-Phospho-alpha-D-ribose 1-diphosphate → AMP + Diphosphate in the cytosol. Adenine phosphoribosyltransferase (EC 2.4.2.8), encoded by WP_034962641.1.
- 2 ATP + H+ → P1,P4-Bis(5'-adenosyl) tetraphosphate + Diphosphate in the cytosol. Ap4A synthetase (EC 2.7.7), encoded by WP_059425190.1.
- P1,P4-Bis(5'-adenosyl) tetraphosphate + H2O → 2 ADP + 2 H+ in the cytosol. Ap4A hydrolase (EC 3.6.1.41), no gene assigned.
- ATP + H+ + H2O → ITP + Ammonium in the cytosol. ATP amine hydrolysis (spontaneous) (EC 3.5.4.18), spontaneous (no gene).
- AMP + ITP ⇌ ADP + IDP in the cytosol. Adentylate kinase (ITP), no gene assigned.
- H2O + ITP → H+ + IMP + Diphosphate in the cytosol. Nucleoside triphosphate pyrophosphorylase (itp) (EC 3.6.1.8), encoded by WP_064019613.1.
- ATP + DAMP ⇌ ADP + DADP in the cytosol. Deoxyadenylate kinase (EC 2.7.4.3), encoded by WP_034962617.1 or WP_082864072.1.
- ATP + DADP ⇌ ADP + DATP in the cytosol. Nucleoside-diphosphate kinase (ATP:dADP) (EC 2.7.4.6), encoded by WP_034962525.1.
- ATP + DGMP ⇌ ADP + DGDP in the cytosol. Deoxyguanylate kinase (dGMP:ATP) (EC 2.7.4.8), encoded by WP_064019624.1.
- ATP + DGDP ⇌ ADP + DGTP in the cytosol. Nucleoside-diphosphate kinase (ATP:dGDP) (EC 2.7.4.6), encoded by WP_034962525.1.
- 2 GTP → 2 Diphosphate + Cyclic diguanosine monophosphate in the cytosol. Diguanylate cyclase, encoded by WP_034960878.1 or WP_034961033.1 or WP_034963335.1 or WP_034963613.1 or WP_051663752.1 or WP_064019670.1 or WP_064019683.1 or WP_082864084.1 or WP_082864119.1.
- GTP + H+ + H2O → Ammonium + XTP in the cytosol. GTP amine hydrolysis (spontaneous), spontaneous (no gene).
- H2O + XTP → H+ + Diphosphate + Xanthosine 5'-phosphate in the cytosol. Nucleoside triphosphate pyrophosphorylase (xtp) (EC 3.6.1.66), encoded by WP_064019613.1.
- Hypoxanthine + 5-Phospho-alpha-D-ribose 1-diphosphate → IMP + Diphosphate in the cytosol. Hypoxanthine phosphoribosyltransferase (Hypoxanthine) (EC 2.4.2.8), encoded by WP_034963535.1.
- H2O + 5-Phosphoguanylyl(3->5)guanosine → 2 GMP + H+ in the cytosol. Linear diguanylate phosphodiesterase, no gene assigned.
- ATP + GMP ⇌ ADP + GDP in the cytosol. Guanylate kinase (GMP:ATP) (EC 2.7.4.8), encoded by WP_064019624.1.
- ATP + GDP ⇌ ADP + GTP in the cytosol. Nucleoside-diphosphate kinase (ATP:GDP) (EC 2.7.4.6), encoded by WP_034962525.1.
- ATP + UDP ⇌ ADP + UTP in the cytosol. Nucleoside-diphosphate kinase (ATP:UDP) (EC 2.7.4.6), encoded by WP_034962525.1.
- ATP + CDP ⇌ ADP + CTP in the cytosol. Nucleoside-diphosphate kinase (ATP:CDP) (EC 2.7.4.6), encoded by WP_034962525.1.
- ATP + H+ + Nicotinate D-ribonucleotide ⇌ Deamino-NAD+ + Diphosphate in the cytosol. Nicotinate-nucleotide adenylyltransferase (EC 2.7.7.18), encoded by WP_064019626.1.
- DGMP + H2O → Deoxyguanosine + Phosphate in the cytosol. 5'-nucleotidase (dGMP) (EC 3.1.3.89), no gene assigned.
- Deoxyguanosine + Phosphate ⇌ 2-Deoxy-D-ribose 1-phosphate + Guanine in the cytosol. Purine-nucleoside phosphorylase (Deoxyguanosine) (EC 2.4.2.4), no gene assigned.
- Phosphate + Thymidine ⇌ 2-Deoxy-D-ribose 1-phosphate + Thymine in the cytosol. Thymidine phosphorylase (EC 2.4.2.4), no gene assigned.
- Guanine + H+ + H2O → Ammonium + Xanthine in the cytosol. Guanine deaminase (EC 3.5.4.3), encoded by WP_064019874.1.
- 5-Phospho-alpha-D-ribose 1-diphosphate + Xanthine → Diphosphate + Xanthosine 5'-phosphate in the cytosol. Xanthine phosphoribosyltransferase (EC 2.4.2.8), encoded by WP_034963535.1.
- Guanine + 5-Phospho-alpha-D-ribose 1-diphosphate → GMP + Diphosphate in the cytosol. Guanine phosphoribosyltransferase (EC 2.4.2.8), encoded by WP_034963535.1.
- H+ + Phosphoenolpyruvate + UDP → Pyruvate + UTP in the cytosol. Pyruvate kinase(2) (EC 2.7.1.40), encoded by WP_034960888.1.
- GDP + H+ + Phosphoenolpyruvate → GTP + Pyruvate in the cytosol. Pyruvate kinase(3) (EC 2.7.1.40), encoded by WP_034960888.1.
- CDP + H+ + Phosphoenolpyruvate → CTP + Pyruvate in the cytosol. Pyruvate kinase(4) (EC 2.7.1.40), encoded by WP_034960888.1.
- ADP + Reduced thioredoxin → DADP + H2O + Oxidized thioredoxin in the cytosol. Ribonucleoside-diphosphate reductase (ADP) (EC 1.17.4.1), encoded by WP_034962918.1 and WP_034963045.1.
- GDP + Reduced thioredoxin → DGDP + H2O + Oxidized thioredoxin in the cytosol. Ribonucleoside-diphosphate reductase (GDP) (EC 1.17.4.1), encoded by WP_034962918.1 and WP_034963045.1.
- CDP + Reduced thioredoxin → DCDP + H2O + Oxidized thioredoxin in the cytosol. Ribonucleoside-diphosphate reductase (CDP) (EC 1.17.4.1), encoded by WP_034962918.1 and WP_034963045.1.
- ATP + DCDP ⇌ ADP + DCTP in the cytosol. Nucleoside-diphosphate kinase (ATP:dCDP) (EC 2.7.4.6), encoded by WP_034962525.1.
- DCTP + H+ + H2O → DUTP + Ammonium in the cytosol. DCTP deaminase (EC 3.5.4.13), encoded by WP_034961869.1.
- ATP + DUDP ⇌ ADP + DUTP in the cytosol. Nucleoside-diphosphate kinase (ATP:dUDP) (EC 2.7.4.6), encoded by WP_034962525.1.
- Reduced thioredoxin + UDP → DUDP + H2O + Oxidized thioredoxin in the cytosol. Ribonucleoside-diphosphate reductase (UDP) (EC 1.17.4.1), encoded by WP_034962918.1 and WP_034963045.1.
- ATP + DUMP ⇌ ADP + DUDP in the cytosol. Uridylate kinase (dUMP) (EC 2.7.4.9), encoded by WP_034961230.1.
- ATP + Thymidine → ADP + DTMP + H+ in the cytosol. Thymidine kinase (ATP:thymidine) (EC 2.7.1.21), encoded by WP_034961230.1.
- ATP + DTMP ⇌ ADP + DTDP in the cytosol. DTMP kinase (EC 2.7.4.9), encoded by WP_034961230.1.
- ATP + DTDP ⇌ ADP + DTTP in the cytosol. Nucleoside-diphosphate kinase (ATP:dTDP) (EC 2.7.4.6), encoded by WP_034962525.1.
- 5-Phospho-alpha-D-ribose 1-diphosphate + Uracil → Diphosphate + UMP in the cytosol. Uracil phosphoribosyltransferase (EC 2.4.2.9), encoded by WP_034961888.1.
- ATP + UMP ⇌ ADP + UDP in the cytosol. UMP kinase (EC 2.7.4.4), encoded by WP_034962608.1.